Transport, extracellular in Staphylococcus aureus M1215 (part 1 of 2)
Subsystem of AGORA2 Staphylococcus aureus M1215, a genome-scale metabolic model of Staphylococcus aureus M1215, version 2.01. It holds 190 reactions and 147 genes.

1. 2-Oxobutanoate transport via proton symport, reversible (2OBUTt2r)
   2-Oxobutanoate [extracellular space] + proton [extracellular space] ⇌ 2-Oxobutanoate [cytosol] + proton [cytosol]

2. Acetaldehyde Reversible Transport (ACALDt)
   Acetaldehyde [extracellular space] ⇌ Acetaldehyde [cytosol]

3. N-Acetyl-D-glucosamine transport via PEP:Pyr PTS (ACGApts), EC 2.7.1.69
   N-acetyl-D-glucosamine [extracellular space] + Phosphoenolpyruvate [cytosol] → N-acetyl-D-glucosamine 6-phosphate(2-) [cytosol] + Pyruvate [cytosol]
   Genes: (U77_RS09325 or U77_RS15795) and (U77_RS15795 or U77_RS09325) and U77_RS06195 and unknown gene

4. N-acetylneuraminic acid uptake via ABC transporter (ACNAMabc)
   N-acetylneuraminate [extracellular space] + ATP [cytosol] + Water [cytosol] → N-acetylneuraminate [cytosol] + ADP [cytosol] + proton [cytosol] + hydrogenphosphate [cytosol]

5. R acetoin diffusion (ACTNdiff)
   (R)-Acetoin [extracellular space] ⇌ (R)-Acetoin [cytosol]

6. acetate transporter (ACtr)
   Acetate [extracellular space] ⇌ Acetate [cytosol]

7. Adenosine Transport Cnt3 (ADNCNT3tc)
   Adenosine [extracellular space] + proton [extracellular space] ⇌ Adenosine [cytosol] + proton [cytosol]
   Genes: U77_RS17000

8. 2-oxoglutarate reversible transport via symport (AKGt2r)
   2-Oxoglutarate [extracellular space] + proton [extracellular space] ⇌ 2-Oxoglutarate [cytosol] + proton [cytosol]
   Genes: U77_RS14455

9. L-alanyl-L-aspartate transport via ABC system (ALAASPabc)
   L-alanyl-L-aspartate [extracellular space] + ATP [cytosol] + Water [cytosol] → ADP [cytosol] + L-alanyl-L-aspartate [cytosol] + proton [cytosol] + hydrogenphosphate [cytosol]
   Genes: (U77_RS05750 or U77_RS05735) or (U77_RS05760 or U77_RS05725) or (U77_RS05745 or U77_RS05730) or U77_RS13345 or (U77_RS15655 or U77_RS05740)

10. L-alanyl-L-glutamine transport via ABC system (ALAGLNabc)
   L-alanyl-L-glutamine [extracellular space] + ATP [cytosol] + Water [cytosol] → ADP [cytosol] + L-alanyl-L-glutamine [cytosol] + proton [cytosol] + hydrogenphosphate [cytosol]
   Genes: (U77_RS05735 or U77_RS05750) or (U77_RS05725 or U77_RS05760) or (U77_RS05730 or U77_RS05745) or U77_RS13345 or (U77_RS05740 or U77_RS15655)

11. L-alanyl-L-glutamate transport via ABC system (ALAGLUabc)
   L-alanyl-L-glutamate [extracellular space] + ATP [cytosol] + Water [cytosol] → ADP [cytosol] + L-alanyl-L-glutamate [cytosol] + proton [cytosol] + hydrogenphosphate [cytosol]
   Genes: (U77_RS05750 or U77_RS05735) or (U77_RS05760 or U77_RS05725) or (U77_RS05745 or U77_RS05730) or U77_RS13345 or (U77_RS05740 or U77_RS15655)

12. L-alanylglycine transport via ABC system (ALAGLYabc)
   L-alanylglycine [extracellular space] + ATP [cytosol] + Water [cytosol] → ADP [cytosol] + L-alanylglycine [cytosol] + proton [cytosol] + hydrogenphosphate [cytosol]
   Genes: (U77_RS05750 or U77_RS05735) or (U77_RS05725 or U77_RS05760) or (U77_RS05730 or U77_RS05745) or U77_RS13345 or (U77_RS05740 or U77_RS15655)

13. L-alanyl-L-histidine transport via ABC system (ALAHISabc)
   L-alanyl-L-histidine [extracellular space] + ATP [cytosol] + Water [cytosol] → ADP [cytosol] + L-alanyl-L-histidine [cytosol] + proton [cytosol] + hydrogenphosphate [cytosol]
   Genes: (U77_RS05735 or U77_RS05750) or (U77_RS05760 or U77_RS05725) or (U77_RS05745 or U77_RS05730) or U77_RS13345 or (U77_RS15655 or U77_RS05740)

14. L-alanyl-L-leucine transport via ABC system (ALALEUabc)
   L-alanyl-L-leucine [extracellular space] + ATP [cytosol] + Water [cytosol] → ADP [cytosol] + L-alanyl-L-leucine [cytosol] + proton [cytosol] + hydrogenphosphate [cytosol]
   Genes: (U77_RS05750 or U77_RS05735) or (U77_RS05760 or U77_RS05725) or (U77_RS05745 or U77_RS05730) or U77_RS13345 or (U77_RS15655 or U77_RS05740)

15. Transport of Alanine via Pat4 (ALAPAT4te)
   L-alanine [extracellular space] ⇌ L-alanine [cytosol]
   Genes: 1158476.3.787.peg or 1158476.3.1563.peg

16. L-alanyl-L-threonine transport via ABC system (ALATHRabc)
   L-alanyl-L-threonine [extracellular space] + ATP [cytosol] + Water [cytosol] → ADP [cytosol] + L-alanyl-L-threonine [cytosol] + proton [cytosol] + hydrogenphosphate [cytosol]
   Genes: (U77_RS05735 or U77_RS05750) or (U77_RS05725 or U77_RS05760) or (U77_RS05745 or U77_RS05730) or U77_RS13345 or (U77_RS05740 or U77_RS15655)

17. L-alanine transport in via proton symport (ALAt2)
   L-alanine [extracellular space] + proton [extracellular space] → L-alanine [cytosol] + proton [cytosol]
   Genes: U77_RS07555

18. Alanine-Sodium Symporter (ALAt4)
   L-alanine [extracellular space] + Sodium [extracellular space] → L-alanine [cytosol] + Sodium [cytosol]
   Genes: U77_RS05845

19. arbutin transport via PEP:Pyr PTS (ARBTpts)
   Arbutin [extracellular space] + Phosphoenolpyruvate [cytosol] → Arbutin 6-phosphate [cytosol] + Pyruvate [cytosol]
   Genes: unknown gene and U77_RS06195 and unknown genes

20. L-arabinose transport via ABC system (ARBabc), EC 3.6.3.17
   L-arabinose [extracellular space] + ATP [cytosol] + Water [cytosol] → ADP [cytosol] + L-arabinose [cytosol] + proton [cytosol] + hydrogenphosphate [cytosol]
   Genes: U77_RS15540

21. L-arginine transport via ABC system (ARGabc), EC 3.6.3.21
   L-arginine [extracellular space] + ATP [cytosol] + Water [cytosol] → ADP [cytosol] + L-arginine [cytosol] + proton [cytosol] + hydrogenphosphate [cytosol]
   Genes: 1158476.3.945_30.peg

22. Y+Lat2 Utilized Transport (r1667)
   L-arginine [extracellular space] + Ornithine [cytosol] ⇌ L-arginine [cytosol] + Ornithine [extracellular space]
   Genes: 1158476.3.1760.peg or 1158476.3.1903.peg or 1158476.3.258.peg

23. arsenobetaine transport in via ABC system (ARSENBabc)
   Arsenobetaine [extracellular space] + ATP [cytosol] + Water [cytosol] → ADP [cytosol] + Arsenobetaine [cytosol] + proton [cytosol] + hydrogenphosphate [cytosol]
   Genes: unknown gene and U77_RS17975 and unknown gene

24. arsenobetaine transport in via proton symport (ARSENBt2)
   Arsenobetaine [extracellular space] + proton [extracellular space] ⇌ Arsenobetaine [cytosol] + proton [cytosol]
   Genes: U77_RS11985 or U77_RS07520

25. arsenite transport via diffusion (ASO3t)
   arsenite [extracellular space] ⇌ arsenite [cytosol]
   Genes: U77_RS09550

26. Arsenate transport via permease (ASO4t)
   arsenate [extracellular space] ⇌ arsenate [cytosol]
   Genes: U77_RS09550

27. L-aspartate reversible transport via proton symport (ASPt2r)
   L-aspartate [extracellular space] + proton [extracellular space] ⇌ L-aspartate [cytosol] + proton [cytosol]
   Genes: U77_RS12935

28. Biotin transport via ABC system (BTNabc)
   ATP [cytosol] + Biotin [extracellular space] + Water [cytosol] → ADP [cytosol] + Biotin [cytosol] + proton [cytosol] + hydrogenphosphate [cytosol]

29. Benzamide transport via proton symport (BZAMt2r)
   Benzamide [extracellular space] + proton [extracellular space] ⇌ Benzamide [cytosol] + proton [cytosol]

30. beta-glucuronidase reaction product export Benzoate (BZte)
   benzoate [cytosol] → benzoate [extracellular space]

31. Calcium transport via proton antiport, irreversible (CAt4i)
   calcium(2+) [extracellular space] + proton [cytosol] → calcium(2+) [cytosol] + proton [extracellular space]

32. cadmium transport out via ABC system (CD2abc1), EC 3.6.3.3, 3.6.3.46
   ATP [cytosol] + Cadmium [cytosol] + Water [cytosol] → ADP [cytosol] + Cadmium [extracellular space] + proton [cytosol] + hydrogenphosphate [cytosol]
   Genes: U77_RS13775

33. L-cysteinylglycine transport via ABC system (CGLYabc)
   ATP [cytosol] + L-cysteinylglycine [extracellular space] + Water [cytosol] → ADP [cytosol] + L-cysteinylglycine [cytosol] + proton [cytosol] + hydrogenphosphate [cytosol]
   Genes: (U77_RS05735 or U77_RS05750) or (U77_RS05760 or U77_RS05725) or (U77_RS05745 or U77_RS05730) or U77_RS13345 or (U77_RS05740 or U77_RS15655)

34. choline transport via ABC system (CHLabc)
   ATP [cytosol] + Choline [extracellular space] + Water [cytosol] → ADP [cytosol] + Choline [cytosol] + proton [cytosol] + hydrogenphosphate [cytosol]
   Genes: (U77_RS13240 and U77_RS13255 and U77_RS13250 and U77_RS13245) or U77_RS17980

35. choline transport via proton symport, reversible (CHLt2r)
   Choline [extracellular space] + proton [extracellular space] ⇌ Choline [cytosol] + proton [cytosol]
   Genes: U77_RS14060

36. Choline ABC transport (CHOLabc)
   ATP [cytosol] + Choline sulfate [extracellular space] + Water [cytosol] → ADP [cytosol] + Choline sulfate [cytosol] + proton [cytosol] + hydrogenphosphate [cytosol]
   Genes: U77_RS13255 and U77_RS13240 and U77_RS13245 and U77_RS13250

37. CO2 Transporter via Diffusion (CO2t)
   Carbon dioxide [extracellular space] ⇌ Carbon dioxide [cytosol]

38. cobalt transport in/out via permease (no H+) (COBALTt5)
   Co2+ [cytosol] ⇌ Co2+ [extracellular space]
   Genes: U77_RS12755 or U77_RS12905

39. L-carnitine transport via ABC system (CRNabc)
   ATP [cytosol] + L-Carnitine [extracellular space] + Water [cytosol] → ADP [cytosol] + L-Carnitine [cytosol] + proton [cytosol] + hydrogenphosphate [cytosol]
   Genes: U77_RS13255 and U77_RS13240 and U77_RS13250 and U77_RS13245

40. Crotono-betaine ABC transport (CTBTabc)
   ATP [cytosol] + crotonobetaine [extracellular space] + Water [cytosol] → ADP [cytosol] + crotonobetaine [cytosol] + proton [cytosol] + hydrogenphosphate [cytosol]
   Genes: U77_RS17975 and unknown genes

41. L-cysteine transport via ABC system (CYSabc), EC 3.6.3.21
   ATP [cytosol] + L-cysteine [extracellular space] + Water [cytosol] → ADP [cytosol] + L-cysteine [cytosol] + proton [cytosol] + hydrogenphosphate [cytosol]
   Genes: U77_RS13085

42. cytidine transport in via proton symport (CYTDt2)
   Cytidine [extracellular space] + proton [extracellular space] → Cytidine [cytosol] + proton [cytosol]
   Genes: U77_RS17000

43. Cytidine Transport in via Sodium Symport (CYTDt4)
   Cytidine [extracellular space] + Sodium [extracellular space] → Cytidine [cytosol] + Sodium [cytosol]
   Genes: U77_RS16020

44. diacetyl transport out via proton antiport (DACTt3)
   Diacetyl [cytosol] + proton [extracellular space] → Diacetyl [extracellular space] + proton [cytosol]

45. deoxyadenosine transport in via proton symport reversible (DADNt2r)
   2-deoxyadenosine [extracellular space] + proton [extracellular space] ⇌ 2-deoxyadenosine [cytosol] + proton [cytosol]
   Genes: U77_RS17000 and unknown gene

46. D-Alanine Transport via Proton Symport (DALAt2r)
   D-alanine [extracellular space] + proton [extracellular space] ⇌ D-alanine [cytosol] + proton [cytosol]
   Genes: (U77_RS13205 or U77_RS09180) or U77_RS07555 or (unknown gene and (U77_RS13205 or U77_RS09180))

47. deoxycytidine transport in via proton symport reversible (DCYTt2r)
   Deoxycytidine [extracellular space] + proton [extracellular space] ⇌ Deoxycytidine [cytosol] + proton [cytosol]
   Genes: U77_RS17000

48. Gemcitabine (2,2-difluorodeoxycytidine) Purine nucleoside ABC transporter (DFDCYTDabc)
   ATP [cytosol] + Gemcitabine [extracellular space] + Water [cytosol] → ADP [cytosol] + Gemcitabine [cytosol] + proton [cytosol] + hydrogenphosphate [cytosol]

49. 2,2-Difluorodeoxyuridine export (DFDURIte)
   2,2-Difluorodeoxyuridine [cytosol] → 2,2-Difluorodeoxyuridine [extracellular space]

50. deoxyguanosine transport in via proton symport (DGSNt2)
   Deoxyguanosine [extracellular space] + proton [extracellular space] → Deoxyguanosine [cytosol] + proton [cytosol]
   Genes: U77_RS17000

51. deoxyinosine transport in via proton symport (DINSt2)
   Deoxyinosine [extracellular space] + proton [extracellular space] → Deoxyinosine [cytosol] + proton [cytosol]
   Genes: U77_RS17000

52. Deoxyribose transport via ABC system (DRIBabc)
   ATP [cytosol] + 2-deoxy-D-ribose [extracellular space] + Water [cytosol] → ADP [cytosol] + 2-deoxy-D-ribose [cytosol] + proton [cytosol] + hydrogenphosphate [cytosol]
   Genes: U77_RS15815 and unknown genes

53. d_Serine transport via proton symport (DSERt2r)
   proton [extracellular space] + D-serine [extracellular space] ⇌ proton [cytosol] + D-serine [cytosol]
   Genes: U77_RS09180 or U77_RS13205

54. deoxyuridine transport in via proton symport (DURIt2)
   Deoxyuridine [extracellular space] + proton [extracellular space] → Deoxyuridine [cytosol] + proton [cytosol]
   Genes: U77_RS17000

55. D-Lactate Transport via Proton Symport (D_LACt2)
   proton [extracellular space] + D-lactate [extracellular space] ⇌ proton [cytosol] + D-lactate [cytosol]

56. ethanol reversible transport via proton symport (ETOHt2r)
   Ethanol [extracellular space] + proton [extracellular space] ⇌ Ethanol [cytosol] + proton [cytosol]

57. Fucose 1-phosphate transport via phosphate antiport (F1PPt)
   L-Fucose 1-phosphate [extracellular space] + 2 hydrogenphosphate [cytosol] ⇌ L-Fucose 1-phosphate [cytosol] + 2 hydrogenphosphate [extracellular space]
   Genes: U77_RS15580

58. iron (II) transport via ABC system (FE2abc)
   ATP [cytosol] + Fe2+ [extracellular space] + Water [cytosol] → ADP [cytosol] + Fe2+ [cytosol] + proton [cytosol] + hydrogenphosphate [cytosol]
   Genes: U77_RS13905 or U77_RS13740

59. iron (III) transport via ABC system (FE3abc), EC 3.6.3.30
   ATP [cytosol] + Fe3+ [extracellular space] + Water [cytosol] → ADP [cytosol] + Fe3+ [cytosol] + proton [cytosol] + hydrogenphosphate [cytosol]

60. iron III transport (FE3t4)
   Fe3+ [extracellular space] → Fe3+ [cytosol]
   Genes: U77_RS16165 and U77_RS16170

61. Ferrichrome transport via ABC module (FECRMabc)
   ATP [cytosol] + Ferrichrome [extracellular space] + Water [cytosol] → ADP [cytosol] + Ferrichrome [cytosol] + proton [cytosol] + hydrogenphosphate [cytosol]
   Genes: (U77_RS18045 and U77_RS18040 and (U77_RS18035 or U77_RS18030)) or unknown genes and U77_RS17615 and unknown gene) or (U77_RS11940 and U77_RS11935) or (U77_RS05965 or U77_RS15055 or U77_RS11945)

62. iron (III) dicitrate transport via ABC system (FEDCabc)
   ATP [cytosol] + 2 Citrate [extracellular space] + Fe3+ [extracellular space] + Water [cytosol] → ADP [cytosol] + 2 Citrate [cytosol] + Fe3+ [cytosol] + proton [cytosol] + hydrogenphosphate [cytosol]
   Genes: U77_RS17440

63. Folate Transport by ABCa11 (FOLABCCte)
   ATP [cytosol] + Folate [cytosol] + Water [cytosol] → ADP [cytosol] + Folate [extracellular space] + proton [cytosol] + hydrogenphosphate [cytosol]
   Genes: 1158476.3.1348_27.peg

64. formate transport in via proton symport (FORt2r)
   Formate [extracellular space] + proton [extracellular space] ⇌ Formate [cytosol] + proton [cytosol]
   Genes: U77_RS13030 or U77_RS15980

65. D-fructose transport via PEP:Pyr PTS (FRUpts)
   D-Fructose [extracellular space] + Phosphoenolpyruvate [cytosol] → D-Fructose 1-phosphate [cytosol] + Pyruvate [cytosol]
   Genes: unknown gene and U77_RS17870 and U77_RS17870 and U77_RS06195 and U77_RS17870

66. Glucose-6-phosphate transport via phosphate antiport (G6Pt6_2)
   D-Glucose 6-phosphate [extracellular space] + 2 hydrogenphosphate [cytosol] → D-Glucose 6-phosphate [cytosol] + 2 hydrogenphosphate [extracellular space]
   Genes: U77_RS15580

67. Galactitol transport via PEP:Pyr PTS (GALTpts)
   galactitol [extracellular space] + Phosphoenolpyruvate [cytosol] → Galactitol 1-phosphate [cytosol] + Pyruvate [cytosol]
   Genes: U77_RS15700 and unknown gene and U77_RS15695 and U77_RS06195 and U77_RS15705

68. D-galactose transport via ABC system (GALabc), EC 3.6.3.17
   ATP [cytosol] + D-Galactose [extracellular space] + Water [cytosol] → ADP [cytosol] + D-Galactose [cytosol] + proton [cytosol] + hydrogenphosphate [cytosol]

69. D-glucosamine transport via PEP:Pyr PTS (GAMpts)
   D-Glucosamine [extracellular space] + Phosphoenolpyruvate [cytosol] → D-Glucosamine 6-phosphate [cytosol] + Pyruvate [cytosol]
   Genes: U77_RS06195 and unknown gene

70. gbbtn[c] ABC transport (GBBTNabc)
   ATP [cytosol] + gamma-butyrobetaine [extracellular space] + Water [cytosol] → ADP [cytosol] + gamma-butyrobetaine [cytosol] + proton [cytosol] + hydrogenphosphate [cytosol]
   Genes: U77_RS17975 and unknown genes

71. D-gluconate transport via proton symport, reversible (GLCNt2r)
   D-gluconate [extracellular space] + proton [extracellular space] ⇌ D-gluconate [cytosol] + proton [cytosol]
   Genes: U77_RS13520

72. D-glucose transport via ABC system (GLCabc), EC 3.6.3.17
   ATP [cytosol] + D-glucose [extracellular space] + Water [cytosol] → ADP [cytosol] + D-glucose [cytosol] + proton [cytosol] + hydrogenphosphate [cytosol]
   Genes: U77_RS15540

73. D-glucose transport via PEP:Pyr PTS (GLCpts)
   D-glucose [extracellular space] + Phosphoenolpyruvate [cytosol] → D-Glucose 6-phosphate [cytosol] + Pyruvate [cytosol]
   Genes: ((U77_RS15420 or U77_RS13680) and (U77_RS13680 or U77_RS07875 or U77_RS15420) and (U77_RS15420 or U77_RS13680)) or ((U77_RS15420 or U77_RS13680) and (U77_RS07875 or U77_RS15420 or U77_RS13680) and U77_RS06195 and unknown gene and (U77_RS13680 or U77_RS15420)) or (U77_RS15680 and U77_RS15680)

74. L-glutamine transport via ABC system (GLNabc), EC 3.6.3.21
   ATP [cytosol] + L-glutamine [extracellular space] + Water [cytosol] → ADP [cytosol] + L-glutamine [cytosol] + proton [cytosol] + hydrogenphosphate [cytosol]
   Genes: 1158476.3.944_24.peg

75. L-glutamate transport via ABC system (GLUabc), EC 3.6.3.21
   ATP [cytosol] + L-glutamate [extracellular space] + Water [cytosol] → ADP [cytosol] + L-glutamate [cytosol] + proton [cytosol] + hydrogenphosphate [cytosol]
   Genes: U77_RS10000

76. L-glutamate transport via proton symport, reversible (GLUt2r)
   L-glutamate [extracellular space] + proton [extracellular space] ⇌ L-glutamate [cytosol] + proton [cytosol]
   Genes: U77_RS12935

77. Glycyl-L-asparagine transport via ABC system (GLYASNabc)
   ATP [cytosol] + Glycyl-L-asparagine [extracellular space] + Water [cytosol] → ADP [cytosol] + Glycyl-L-asparagine [cytosol] + proton [cytosol] + hydrogenphosphate [cytosol]
   Genes: (U77_RS05735 or U77_RS05750) or (U77_RS05725 or U77_RS05760) or (U77_RS05745 or U77_RS05730) or U77_RS13345 or (U77_RS15655 or U77_RS05740)

78. Glycyl-L-aspartate transport via ABC system (GLYASPabc)
   ATP [cytosol] + Glycyl-L-aspartate [extracellular space] + Water [cytosol] → ADP [cytosol] + Glycyl-L-aspartate [cytosol] + proton [cytosol] + hydrogenphosphate [cytosol]
   Genes: (U77_RS05735 or U77_RS05750) or (U77_RS05760 or U77_RS05725) or (U77_RS05730 or U77_RS05745) or U77_RS13345 or (U77_RS05740 or U77_RS15655)

79. Glycine betaine transport via ABC system (GLYBabc)
   ATP [cytosol] + glycine betaine [extracellular space] + Water [cytosol] → ADP [cytosol] + glycine betaine [cytosol] + proton [cytosol] + hydrogenphosphate [cytosol]
   Genes: (unknown gene and U77_RS17975 and unknown gene) or U77_RS17975

80. Glycine betaine transport via proton symport, reversible (GLYBt2r)
   glycine betaine [extracellular space] + proton [extracellular space] ⇌ glycine betaine [cytosol] + proton [cytosol]
   Genes: U77_RS11985 or U77_RS07520

81. glycerol-3-phosphate transport in via proton symport irreversible (GLYC3Pti)
   Glycerol 3-phosphate [extracellular space] + proton [extracellular space] → Glycerol 3-phosphate [cytosol] + proton [cytosol]
   Genes: U77_RS16135

82. Gly-Cys ABC transporter (GLYCYSabc)
   ATP [cytosol] + Gly-Cys [extracellular space] + Water [cytosol] → ADP [cytosol] + Gly-Cys [cytosol] + proton [cytosol] + hydrogenphosphate [cytosol]
   Genes: (U77_RS05750 or U77_RS05735) or (U77_RS05725 or U77_RS05760) or (U77_RS05745 or U77_RS05730) or U77_RS13345 or (U77_RS15655 or U77_RS05740)

83. Glycerol Transport via Channel (GLYCt)
   Glycerol [cytosol] ⇌ Glycerol [extracellular space]
   Genes: U77_RS07265

84. Glycyl-L-glutamine transport via ABC system (GLYGLNabc)
   ATP [cytosol] + Glycyl-L-glutamine [extracellular space] + Water [cytosol] → ADP [cytosol] + Glycyl-L-glutamine [cytosol] + proton [cytosol] + hydrogenphosphate [cytosol]
   Genes: (U77_RS05735 or U77_RS05750) or (U77_RS05760 or U77_RS05725) or (U77_RS05730 or U77_RS05745) or U77_RS13345 or (U77_RS15655 or U77_RS05740)

85. Glycyl-L-glutamate transport via ABC system (GLYGLUabc)
   ATP [cytosol] + Glycyl-L-glutamate [extracellular space] + Water [cytosol] → ADP [cytosol] + Glycyl-L-glutamate [cytosol] + proton [cytosol] + hydrogenphosphate [cytosol]
   Genes: (U77_RS05750 or U77_RS05735) or (U77_RS05725 or U77_RS05760) or (U77_RS05745 or U77_RS05730) or U77_RS13345 or (U77_RS05740 or U77_RS15655)

86. Transport of Glycylleucine by the Apical Pept1 Amino Acid Transporters (GLYLEUPEPT1tc)
   Glycylleucine [extracellular space] + proton [extracellular space] → Glycylleucine [cytosol] + proton [cytosol]
   Genes: (U77_RS05750 or U77_RS05735) or (U77_RS05760 or U77_RS05725) or (U77_RS05730 or U77_RS05745) or U77_RS13345 or (U77_RS05740 or U77_RS15655)

87. Glycyl-L-methionine transport via ABC system (GLYMETabc)
   ATP [cytosol] + Glycyl-L-methionine [extracellular space] + Water [cytosol] → ADP [cytosol] + Glycyl-L-methionine [cytosol] + proton [cytosol] + hydrogenphosphate [cytosol]
   Genes: (U77_RS05735 or U77_RS05750) or (U77_RS05725 or U77_RS05760) or (U77_RS05730 or U77_RS05745) or U77_RS13345 or (U77_RS05740 or U77_RS15655)

88. Glycyl-L-phenylalanine transport via ABC system (GLYPHEabc)
   ATP [cytosol] + Glycylphenylalanine [extracellular space] + Water [cytosol] → ADP [cytosol] + Glycylphenylalanine [cytosol] + proton [cytosol] + hydrogenphosphate [cytosol]
   Genes: (U77_RS05735 or U77_RS05750) or (U77_RS05760 or U77_RS05725) or (U77_RS05745 or U77_RS05730) or U77_RS13345 or (U77_RS15655 or U77_RS05740)